A KEGG organism pathway
Organism: Dolichospermum sp. DET69 (Prokaryotes > Bacteria > Cyanobacteriota > Dolichospermum)
Genes are placed on KEGG's reference pathway by orthology. The organism may not use every step.
Only part of this genome's gene assignments is listed here.

## Genes
  cysE (EZY12_01375): serine O-acetyltransferase [K00640; EC 2.3.1.30]
  cysE (EZY12_24265): serine O-acetyltransferase [K00640; EC 2.3.1.30]

The pathway described above: Exopolysaccharide biosynthesis - Dolichospermum sp. DET69
KEGG pathway dot00543
Class: Metabolism > Glycan biosynthesis and metabolism

Extracellular polysaccharides or exopolysaccharides (EPS) are diverse macromolecules synthesized by microorganisms and secreted into the surrounding environment. Major parts of biofilms for bacterial communities are formed by exopolysaccharides, such as colonic acid, alginate, Psl polysaccharide, poly-N-acetyl-glucosamine and vibrio polysaccharide. Other examples of EPSs include amylovoran and stewartan in plant-pathogenic bacteria, as well as industrially used xanthan.
